SRR22360833_bin.1 (ParkinsonLab/Chicken_microbiome): tRNA charging
Organism: an organism or community that the file does not name
6 reactions and 6 genes.

1. L-Tyrosine:tRNA(Tyr) ligase (AMP-forming), EC 6.1.1.1
   ATP + L-Tyrosine + tRNA(Tyr) ⇌ AMP + H+ + PPi + L-Tyrosyl-tRNA(Tyr)  (cytosol)
   Genes: k141_182452_1224_244
   KEGG R02918; MetaNetX MNXR105001

2. L-Alanine:tRNA(Ala) ligase (AMP-forming), EC 6.1.1.7
   ATP + L-Alanine + tRNA(Ala) ⇌ AMP + H+ + PPi + L-Alanyl-tRNA  (cytosol)
   Genes: k141_63186_1426_3054
   KEGG R03038; MetaNetX MNXR107903

3. L-Arginine:tRNA(Arg) ligase (AMP-forming), EC 6.1.1.19
   ATP + L-Arginine + tRNA(Arg) ⇌ AMP + H+ + PPi + L-Arginyl-tRNA  (cytosol)
   Genes: k141_155516_236_1522
   KEGG R03646; MetaNetX MNXR95950

4. L-Tryptophan -tRNA(Trp) ligase (AMP-forming), EC 6.1.1.2
   ATP + L-Tryptophan + tRNA(Trp) → AMP + H+ + PPi + L-Tryptophanyl-tRNA(Trp)  (cytosol)
   Genes: k141_172403_4708_3731
   KEGG R03664; MetaNetX MNXR104948

5. L-Aspartate:tRNA(Asp) ligase (AMP-forming), EC 6.1.1.23
   ATP + L-Aspartate + tRNA(Asp) ⇌ AMP + H+ + PPi + L-Aspartyl-tRNA(Asp)  (cytosol)
   Genes: k141_129506_102_1832
   KEGG R05577; MetaNetX MNXR96101

6. Lysyl-tRNA synthetase, EC 6.1.1.6
   ATP + L-Lysine + tRNA(Lys) ⇌ AMP + H+ + PPi + L-Lysine-tRNA (Lys)  (cytosol)
   Genes: k141_147523_407_1909
   KEGG R03658; MetaNetX MNXR101264